Pathway: Pantothenate and CoA biosynthesis - Pseudomonas sp. CCOS 191
KEGG pathway psec00770
Organism: Pseudomonas sp. CCOS 191 (Prokaryotes > Bacteria > other Gammaproteobacteria > Pseudomonas)
Projected from a reference pathway through KEGG orthologs, so not all of it need apply to this organism.
Class: Metabolism > Metabolism of cofactors and vitamins

Coenzyme A biosynthesis, pantothenate => CoA (module M00120, complete in this genome):
1) Pantothenate => D-4'-Phosphopantothenate. ATP + Pantothenate <=> ADP + D-4'-Phosphopantothenate (R03018, EC 2.7.1.33). Catalysed by type III pantothenate kinase: coaX (CCOS191_4884).
2) D-4'-Phosphopantothenate => (R)-4'-Phosphopantothenoyl-L-cysteine. CTP + D-4'-Phosphopantothenate + L-Cysteine <=> CMP + Diphosphate + (R)-4'-Phosphopantothenoyl-L-cysteine (R04231, EC 6.3.2.5). Catalysed by phosphopantothenoylcysteine decarboxylase / phosphopantothenate---cysteine ligase: coaBC (CCOS191_5180).
3) (R)-4'-Phosphopantothenoyl-L-cysteine => Pantetheine 4'-phosphate. (R)-4'-Phosphopantothenoyl-L-cysteine <=> Pantetheine 4'-phosphate + CO2 (R03269, EC 4.1.1.36). Catalysed by phosphopantothenoylcysteine decarboxylase / phosphopantothenate---cysteine ligase: coaBC.
4) Pantetheine 4'-phosphate <=> Dephospho-CoA. ATP + Pantetheine 4'-phosphate <=> Diphosphate + Dephospho-CoA (R03035, EC 2.7.7.3). Catalysed by pantetheine-phosphate adenylyltransferase: coaD (CCOS191_0344).
5) Dephospho-CoA => CoA. ATP + Dephospho-CoA <=> ADP + CoA (R00130, EC 2.7.1.24). Catalysed by dephospho-CoA kinase: coaE (CCOS191_0840).

Pyrimidine degradation, uracil => beta-alanine, thymine => 3-aminoisobutanoate (module M00046, complete in this genome):
1) Uracil <=> 5,6-Dihydrouracil. 5,6-Dihydrouracil + NAD+ <=> Uracil + NADH + H+ (R00977, EC 1.3.1.1). Catalysed by dihydropyrimidine dehydrogenase (NAD+) subunit PreT: CCOS191_3347; dihydropyrimidine dehydrogenase (NAD+) subunit PreA: preA (CCOS191_3346).
2) 5,6-Dihydrouracil => 3-Ureidopropionate. 5,6-Dihydrouracil + H2O <=> 3-Ureidopropionate (R02269, EC 3.5.2.2). Catalysed by dihydropyrimidinase: dht (CCOS191_3348).
3) 3-Ureidopropionate => beta-Alanine. 3-Ureidopropionate + H2O <=> beta-Alanine + CO2 + Ammonia (R00905, EC 3.5.1.6). Catalysed by beta-ureidopropionase / N-carbamoyl-L-amino-acid hydrolase: CCOS191_3150, CCOS191_3350, CCOS191_3412.
4) New starting compound: Thymine => (R)-5,6-Dihydrothymine. (R)-5,6-Dihydrothymine + NAD+ <=> Thymine + NADH + H+ (R11026, EC 1.3.1.1). Catalysed by dihydropyrimidine dehydrogenase (NAD+) subunit PreT: CCOS191_3347; dihydropyrimidine dehydrogenase (NAD+) subunit PreA: preA.
5) (R)-5,6-Dihydrothymine => (R)-3-Ureidoisobutyrate. (R)-5,6-Dihydrothymine + H2O <=> (R)-3-Ureidoisobutyrate (R03055, EC 3.5.2.2). Catalysed by dihydropyrimidinase: dht.
6) (R)-3-Ureidoisobutyrate => (R)-3-Amino-2-methylpropanoate. (R)-3-Ureidoisobutyrate + H2O <=> (R)-3-Amino-2-methylpropanoate + CO2 + Ammonia (R04666, EC 3.5.1.6). Catalysed by beta-ureidopropionase / N-carbamoyl-L-amino-acid hydrolase: CCOS191_3150, CCOS191_3350, CCOS191_3412.

Pantothenate biosynthesis, valine/L-aspartate => pantothenate (module M00119, partly present):
1) L-Valine <=> 3-Methyl-2-oxobutanoic acid. L-Valine + 2-Oxoglutarate <=> 3-Methyl-2-oxobutanoic acid + L-Glutamate (R01214, EC 2.6.1.42). Catalysed by branched-chain amino acid aminotransferase: ilvE (CCOS191_2881).
2) 3-Methyl-2-oxobutanoic acid => 2-Dehydropantoate. 5,10-Methylenetetrahydrofolate + 3-Methyl-2-oxobutanoic acid + H2O <=> Tetrahydrofolate + 2-Dehydropantoate (R01226, EC 2.1.2.11). Catalysed by 3-methyl-2-oxobutanoate hydroxymethyltransferase: panB1 (CCOS191_2819), panB (CCOS191_0707).
3) 2-Dehydropantoate <=> (R)-Pantoate. (R)-Pantoate + NADP+ <=> 2-Dehydropantoate + NADPH + H+ (R02472, EC 1.1.1.169). Catalysed by 2-dehydropantoate 2-reductase: panE (CCOS191_4377), CCOS191_1790.
4) New starting compound: L-Aspartate => beta-Alanine. Reaction R00489. No gene is listed for this step.
5) (R)-Pantoate + beta-Alanine => Pantothenate. ATP + (R)-Pantoate + beta-Alanine <=> AMP + Diphosphate + Pantothenate (R02473, EC 6.3.2.1). Catalysed by pantoate--beta-alanine ligase: panC (CCOS191_0706).

Further reactions:
Pantetheine 4'-phosphate <=> Dephospho-CoA. Dephospho-CoA + H2O <=> Pantetheine 4'-phosphate + AMP (R03036, EC 3.6.1.9). Catalysed by nucleoside triphosphate diphosphatase: mazG (CCOS191_1303).
CoA + Apo-[acyl-carrier protein] => Acyl-carrier protein + Adenosine 3',5'-bisphosphate. CoA + Apo-[acyl-carrier protein] <=> Adenosine 3',5'-bisphosphate + Acyl-carrier protein (R01625, EC 2.7.8.-). Catalysed by 4'-phosphopantetheinyl transferase: CCOS191_4030.
Acyl-carrier protein => Pantetheine 4'-phosphate + Apo-[acyl-carrier protein]. Acyl-carrier protein + H2O <=> Pantetheine 4'-phosphate + Apo-[acyl-carrier protein] (R01623, EC 3.1.4.14). Catalysed by acyl carrier protein phosphodiesterase: CCOS191_4302.
Pyruvate => (S)-2-Acetolactate. (S)-2-Acetolactate + CO2 <=> 2 Pyruvate (R00226, EC 2.2.1.6). Catalysed by acetolactate synthase I/II/III large subunit: aruI (CCOS191_4253), CCOS191_1485, ilvI (CCOS191_0728), CCOS191_1264; acetolactate synthase I/III small subunit: ilvH (CCOS191_0729).
(S)-2-Acetolactate => (R)-2,3-Dihydroxy-3-methylbutanoate. (R)-2,3-Dihydroxy-3-methylbutanoate + NADP+ <=> (S)-2-Acetolactate + NADPH + H+ (R04439, EC 1.1.1.86). Catalysed by ketol-acid reductoisomerase: ilvC (CCOS191_0730).
(R)-2,3-Dihydroxy-3-methylbutanoate => 3-Methyl-2-oxobutanoic acid. (R)-2,3-Dihydroxy-3-methylbutanoate <=> 3-Methyl-2-oxobutanoic acid + H2O (R04441, EC 4.2.1.9). Catalysed by dihydroxy-acid dehydratase: ilvD (CCOS191_5022).
Pantetheine => Pantetheine 4'-phosphate. ATP + Pantetheine <=> ADP + Pantetheine 4'-phosphate (R02971, EC 2.7.1.33). Catalysed by type III pantothenate kinase: coaX.
N-((R)-Pantothenoyl)-L-cysteine => (R)-4'-Phosphopantothenoyl-L-cysteine. ATP + N-((R)-Pantothenoyl)-L-cysteine <=> ADP + (R)-4'-Phosphopantothenoyl-L-cysteine (R04391, EC 2.7.1.33). Catalysed by type III pantothenate kinase: coaX.

Compounds on the reference map, across all species:
CoA; Pyruvate; L-Aspartate; Adenosine 3',5'-bisphosphate; L-Cysteine; beta-Alanine; Uracil; 3-Methyl-2-oxobutanoic acid; L-Valine; Acyl-carrier protein; 5,6-Dihydrouracil; (R)-Pantoate; Spermine; Pantetheine; Pantothenate; Dephospho-CoA; 2-Dehydropantoate; (R)-4-Dehydropantoate; (R)-3,3-Dimethylmalate; Pantetheine 4'-phosphate; 3-Ureidopropionate; D-4'-Phosphopantothenate; Apo-[acyl-carrier protein]; N-((R)-Pantothenoyl)-L-cysteine; (R)-2,3-Dihydroxy-3-methylbutanoate; (R)-4'-Phosphopantothenoyl-L-cysteine; 3-Aminopropanal; Pantothenol; (S)-2-Acetolactate; (R)-4-Phosphopantoate

Modules complete in this genome:
Valine/isoleucine biosynthesis, pyruvate => valine / 2-oxobutanoate => isoleucine (M00019)
Pyrimidine degradation, uracil => beta-alanine, thymine => 3-aminoisobutanoate (M00046)
Coenzyme A biosynthesis, pantothenate => CoA (M00120)

Related pathways:
Glycolysis / Gluconeogenesis; Pyrimidine metabolism; Alanine, aspartate and glutamate metabolism; Cysteine and methionine metabolism; Arginine and proline metabolism; beta-Alanine metabolism; Propanoate metabolism
